DETOX1-PWY, DETOX1-PWY-1, PWY-5506 in an organism or community that the file does not name
Subsystem of Generated from BioCyc Pathway/Genome Database (bernardnguyen/RetSynth), a genome-scale metabolic model of an organism or community that the file does not name. It holds 3 reactions and 7 genes.

1. CATAL-RXN[CCO-PEROX-LUM]-HYDROGEN-PEROXIDE//WATER/OXYGEN-MOLECULE.56., EC 1.11.1.6, 1.11.1.21
   2 hydrogen peroxide → 2 H2O + oxygen  (CCO-PEROX-LUM)
   Genes: (G-10012) or (HS04513)

2. CATAL-RXN[CCO-PERI-BAC]-HYDROGEN-PEROXIDE//WATER/OXYGEN-MOLECULE.55., EC 1.11.1.6, 1.11.1.21
   2 hydrogen peroxide → 2 H2O + oxygen  (CCO-PERI-BAC)
   Genes: (AT1G20630) or (AT4G35090) or (AT1G20620)

3. CATAL-RXN[CCO-CYTOSOL]-HYDROGEN-PEROXIDE//WATER/OXYGEN-MOLECULE.54., EC 1.11.1.6, 1.11.1.21
   2 hydrogen peroxide → 2 H2O + oxygen  (CCO-CYTOSOL)
   Genes: (b1732) or (b3942)

Genes: G-10012, HS04513, AT1G20630, AT4G35090, AT1G20620, b1732, b3942